HOP92 (SysBioChalmers/EnzymeConstrained_humanModels): Heparan sulfate degradation
Organism: Homo sapiens
29 reactions and 11 genes.

1. HMR_7225, EC 3.2.1.166
   H2O + heparan sulfate proteoglycan => [protein]-L-serine + heparan sulfate, free chain  (lysosome)
   Genes: HPSE

2. HMR_7226, EC 3.1.6.14
   H2O + heparan sulfate, free chain => H+ + heparan sulfate, degradation product 1 + sulfate  (lysosome)
   Genes: GNS

3. HMR_7227, EC 3.10.1.1
   H2O + heparan sulfate, degradation product 1 => H+ + heparan sulfate, degradation product 2 + sulfate  (lysosome)
   Genes: SGSH

4. HMR_7228, EC 2.3.1.78
   acetyl-CoA [cytosol] + heparan sulfate, degradation product 2 [lysosome] => CoA [cytosol] + H+ [lysosome] + heparan sulfate, degradation product 3 [lysosome]
   Genes: HGSNAT

5. HMR_7229, EC 3.2.1.50
   H2O + heparan sulfate, degradation product 3 => heparan sulfate, degradation product 4 + N-acetylglucosamine  (lysosome)
   Genes: NAGLU

6. HMR_7230, EC 3.2.1.76
   H2O + heparan sulfate, degradation product 4 => heparan sulfate, degradation product 5 + L-iduronic acid  (lysosome)
   Genes: IDUA

7. HMR_7231, EC 3.1.6.14
   H2O + heparan sulfate, degradation product 5 => H+ + heparan sulfate, degradation product 6 + sulfate  (lysosome)
   Genes: GNS

8. HMR_7232, EC 3.10.1.1
   H2O + heparan sulfate, degradation product 6 => H+ + heparan sulfate, degradation product 7 + sulfate  (lysosome)
   Genes: SGSH

9. HMR_7233, EC 2.3.1.78
   acetyl-CoA [cytosol] + heparan sulfate, degradation product 7 [lysosome] => CoA [cytosol] + H+ [lysosome] + heparan sulfate, degradation product 8 [lysosome]
   Genes: HGSNAT

10. HMR_7234, EC 3.2.1.50
   H2O + heparan sulfate, degradation product 8 => heparan sulfate, degradation product 9 + N-acetylglucosamine  (lysosome)
   Genes: NAGLU

11. HMR_7235, EC 3.2.1.31
   H2O + heparan sulfate, degradation product 9 => glucuronate + heparan sulfate, degradation product 10  (lysosome)
   Genes: GUSB

12. HMR_7236
   H2O + heparan sulfate, degradation product 10 => H+ + heparan sulfate, degradation product 11 + sulfate  (lysosome)

13. HMR_7237, EC 3.1.6.14
   H2O + heparan sulfate, degradation product 11 => H+ + heparan sulfate, degradation product 12 + sulfate  (lysosome)
   Genes: GNS

14. HMR_7238, EC 3.10.1.1
   H2O + heparan sulfate, degradation product 12 => H+ + heparan sulfate, degradation product 13 + sulfate  (lysosome)
   Genes: SGSH

15. HMR_7239, EC 2.3.1.78
   acetyl-CoA [cytosol] + heparan sulfate, degradation product 13 [lysosome] => CoA [cytosol] + H+ [lysosome] + heparan sulfate, degradation product 14 [lysosome]
   Genes: HGSNAT

16. HMR_7240, EC 3.2.1.50
   H2O + heparan sulfate, degradation product 14 => heparan sulfate, degradation product 15 + N-acetylglucosamine  (lysosome)
   Genes: NAGLU

17. HMR_7241, EC 3.1.6.13
   H2O + heparan sulfate, degradation product 15 => H+ + heparan sulfate, degradation product 16 + sulfate  (lysosome)
   Genes: IDS

18. HMR_7242, EC 3.2.1.76
   H2O + heparan sulfate, degradation product 16 => heparan sulfate, degradation product 17 + L-iduronic acid  (lysosome)
   Genes: IDUA

19. HMR_7243
   H2O + heparan sulfate, degradation product 17 => H+ + heparan sulfate, degradation product 18 + sulfate  (lysosome)

20. HMR_7244, EC 3.10.1.1
   H2O + heparan sulfate, degradation product 18 => H+ + heparan sulfate, degradation product 19 + sulfate  (lysosome)
   Genes: SGSH

21. HMR_7245, EC 2.3.1.78
   acetyl-CoA [cytosol] + heparan sulfate, degradation product 19 [lysosome] => CoA [cytosol] + H+ [lysosome] + heparan sulfate, degradation product 20 [lysosome]
   Genes: HGSNAT

22. HMR_7246, EC 3.2.1.50
   H2O + heparan sulfate, degradation product 20 => heparan sulfate, degradation product 21 + N-acetylglucosamine  (lysosome)
   Genes: NAGLU

23. HMR_7247, EC 3.1.6.13
   H2O + heparan sulfate, degradation product 21 => H+ + heparan sulfate, degradation product 22 + sulfate  (lysosome)
   Genes: IDS

24. HMR_7248, EC 3.2.1.76
   H2O + heparan sulfate, degradation product 22 => heparan sulfate, degradation product 23 + L-iduronic acid  (lysosome)
   Genes: IDUA

25. HMR_7249
   H2O + heparan sulfate, degradation product 23 => H+ + heparan sulfate, degradation product 24 + sulfate  (lysosome)

26. HMR_7250, EC 3.2.1.50
   H2O + heparan sulfate, degradation product 24 => heparan sulfate, degradation product 25 + N-acetylglucosamine  (lysosome)
   Genes: NAGLU

27. HMR_7571, EC 3.2.1.31
   H2O + hyaluronate => glucuronate + hyaluronan degradation product 1  (lysosome)
   Genes: GUSB

28. HMR_7572, EC 3.2.1.52
   H2O + hyaluronan degradation product 1 => hyaluronan biosynthesis, precursor 1 + N-acetylglucosamine  (lysosome)
   Genes: HEXB or HEXD or HEXA

29. HMR_7573
   2 H2O + hyaluronan biosynthesis, precursor 1 => glucuronate + N-acetylglucosamine  (lysosome)
   Genes: GUSB

Genes: HPSE, GNS, SGSH, HGSNAT, NAGLU, IDUA, GUSB, IDS, HEXB, HEXD, HEXA